Fatty acid degradation - Staphylococcus aureus subsp. aureus SA957 (CA-MRSA)
KEGG pathway sauu00071
Organism: Staphylococcus aureus subsp. aureus SA957 (CA-MRSA) (Prokaryotes > Bacteria > Bacilli > Staphylococcus)
Projected from a reference pathway through KEGG orthologs, so not all of it need apply to this organism.
Class: Metabolism > Lipid metabolism

[Reactions]
  (S)-3-Hydroxyhexadecanoyl-CoA <=> 3-Oxopalmitoyl-CoA. (S)-3-Hydroxyhexadecanoyl-CoA + NAD+ <=> 3-Oxopalmitoyl-CoA + NADH + H+ (R04737, EC 1.1.1.35). Catalysed by 3-hydroxyacyl-CoA dehydrogenase: fadB (SA957_0203).
  3-Oxopalmitoyl-CoA <=> Tetradecanoyl-CoA + Acetyl-CoA. Tetradecanoyl-CoA + Acetyl-CoA <=> CoA + 3-Oxopalmitoyl-CoA (R03991, EC 2.3.1.16). Catalysed by acetyl-CoA acyltransferase: fadA (SA957_0202).
  (S)-3-Hydroxytetradecanoyl-CoA <=> 3-Oxotetradecanoyl-CoA. (S)-3-Hydroxytetradecanoyl-CoA + NAD+ <=> 3-Oxotetradecanoyl-CoA + NADH (R04739, EC 1.1.1.35). Catalysed by 3-hydroxyacyl-CoA dehydrogenase: fadB.
  3-Oxotetradecanoyl-CoA <=> Lauroyl-CoA + Acetyl-CoA. Lauroyl-CoA + Acetyl-CoA <=> CoA + 3-Oxotetradecanoyl-CoA (R03858, EC 2.3.1.16). Catalysed by acetyl-CoA acyltransferase: fadA.
  (S)-3-Hydroxydodecanoyl-CoA <=> 3-Oxododecanoyl-CoA. (S)-3-Hydroxydodecanoyl-CoA + NAD+ <=> 3-Oxododecanoyl-CoA + NADH + H+ (R04741, EC 1.1.1.35). Catalysed by 3-hydroxyacyl-CoA dehydrogenase: fadB.
  3-Oxododecanoyl-CoA <=> Decanoyl-CoA + Acetyl-CoA. Decanoyl-CoA + Acetyl-CoA <=> CoA + 3-Oxododecanoyl-CoA (R04742, EC 2.3.1.16). Catalysed by acetyl-CoA acyltransferase: fadA.
  (S)-Hydroxydecanoyl-CoA <=> 3-Oxodecanoyl-CoA. (S)-Hydroxydecanoyl-CoA + NAD+ <=> 3-Oxodecanoyl-CoA + NADH + H+ (R04743, EC 1.1.1.35). Catalysed by 3-hydroxyacyl-CoA dehydrogenase: fadB.
  3-Oxodecanoyl-CoA <=> Octanoyl-CoA + Acetyl-CoA. Octanoyl-CoA + Acetyl-CoA <=> CoA + 3-Oxodecanoyl-CoA (R03778, EC 2.3.1.16). Catalysed by acetyl-CoA acyltransferase: fadA.
  (S)-3-Hydroxyoctanoyl-CoA <=> 3-Oxooctanoyl-CoA. (S)-3-Hydroxyoctanoyl-CoA + NAD+ <=> 3-Oxooctanoyl-CoA + NADH + H+ (R04745, EC 1.1.1.35). Catalysed by 3-hydroxyacyl-CoA dehydrogenase: fadB.
  3-Oxooctanoyl-CoA <=> Hexanoyl-CoA + Acetyl-CoA. Hexanoyl-CoA + Acetyl-CoA <=> CoA + 3-Oxooctanoyl-CoA (R04747, EC 2.3.1.16). Catalysed by acetyl-CoA acyltransferase: fadA.
  (S)-Hydroxyhexanoyl-CoA <=> 3-Oxohexanoyl-CoA. (S)-Hydroxyhexanoyl-CoA + NAD+ <=> 3-Oxohexanoyl-CoA + NADH + H+ (R04748, EC 1.1.1.35). Catalysed by 3-hydroxyacyl-CoA dehydrogenase: fadB.
  3-Oxohexanoyl-CoA <=> Butanoyl-CoA + Acetyl-CoA. Acetyl-CoA + Butanoyl-CoA <=> CoA + 3-Oxohexanoyl-CoA (R01177, EC 2.3.1.16, 2.3.1.9). Catalysed by acetyl-CoA C-acetyltransferase: thl (SA957_0325), SA957_0531; acetyl-CoA acyltransferase: fadA.
  (S)-3-Hydroxybutanoyl-CoA <=> Acetoacetyl-CoA. (S)-3-Hydroxybutanoyl-CoA + NAD+ <=> Acetoacetyl-CoA + NADH + H+ (R01975, EC 1.1.1.35). Catalysed by 3-hydroxyacyl-CoA dehydrogenase: fadB.
  Acetoacetyl-CoA <=> Acetyl-CoA. 2 Acetyl-CoA <=> CoA + Acetoacetyl-CoA (R00238, EC 2.3.1.16, 2.3.1.9). Catalysed by acetyl-CoA C-acetyltransferase: thl, SA957_0531; acetyl-CoA acyltransferase: fadA.
  Hexadecanoic acid <=> Palmitoyl-CoA. ATP + Hexadecanoic acid + CoA <=> AMP + Palmitoyl-CoA + Diphosphate (R01280, EC 6.2.1.3). Catalysed by long-chain-fatty-acid---CoA ligase: fadE (SA957_0205), SA957_0530.
  Glutaryl-CoA => Crotonoyl-CoA. Glutaryl-CoA + FAD <=> FADH2 + Crotonoyl-CoA + CO2 (R02487, EC 1.3.8.6). Catalysed by glutaryl-CoA dehydrogenase: fadD (SA957_0204).
  Primary alcohol <=> Aldehyde. Primary alcohol + NAD+ <=> Aldehyde + NADH + H+ (R00623, EC 1.1.1.1). Catalysed by acetaldehyde dehydrogenase / alcohol dehydrogenase: adhE (SA957_0130); alcohol dehydrogenase, propanol-preferring: adhA (SA957_0563).
  Aldehyde <=> Fatty acid. Aldehyde + NAD+ + H2O <=> Fatty acid + NADH + H+ (R00631, EC 1.2.1.3). Catalysed by aldehyde dehydrogenase (NAD+): SA957_0149, SA957_1965.

[Modules complete in this genome]
  beta-Oxidation, acyl-CoA synthesis (M00086)
